One subsystem of MEint885_SEED_model (joshamilton/Hamilton_acI_2017), a genome-scale metabolic model of an organism or community that the file does not name: 12 reactions and 3 genes.
The model file names no subsystems; reactions are grouped by the subsystem or pathway that their identifiers have in BiGG, VMH, KEGG or MetaCyc, so a group may be only a fragment of its pathway.

1. (S)-3-Hydroxytetradecanoyl-CoA hydro-lyase, EC 4.2.1.74
   (S)-3-Hydroxytetradecanoyl-CoA <=> H2O + (2E)-Tetradecenoyl-CoA  (cytosol_0)
   Genes: MEint885_CDS_954 or MEint885_CDS_877

2. Lauroyl-CoA:acetyl-CoA C-acyltransferase, EC 2.3.1.16
   Lauroyl-CoA + Acetyl-CoA <=> CoA + 3-Oxotetradecanoyl-CoA  (cytosol_0)
   Genes: MEint885_CDS_1215

3. (S)-Hydroxydecanoyl-CoA hydro-lyase, EC 4.2.1.74
   (S)-Hydroxydecanoyl-CoA <=> H2O + (2E)-Decenoyl-CoA  (cytosol_0)
   Genes: MEint885_CDS_954 or MEint885_CDS_877

4. (S)-3-Hydroxydodecanoyl-CoA hydro-lyase, EC 4.2.1.74
   (S)-3-Hydroxydodecanoyl-CoA <=> (2E)-Dodecenoyl-CoA + H2O  (cytosol_0)
   Genes: MEint885_CDS_954 or MEint885_CDS_877

5. Hexanoyl-CoA:acetyl-CoA C-acyltransferase, EC 2.3.1.16
   Hexanoyl-CoA + Acetyl-CoA <=> 3-Oxooctanoyl-CoA + CoA  (cytosol_0)
   Genes: MEint885_CDS_1215

6. (S)-Hydroxyhexanoyl-CoA hydro-lyase, EC 4.2.1.74
   (S)-Hydroxyhexanoyl-CoA <=> H2O + (2E)-Hexenoyl-CoA  (cytosol_0)
   Genes: MEint885_CDS_954 or MEint885_CDS_877

7. myristoyl-CoA:acetylCoA C-myristoyltransferase, EC 2.3.1.16
   Myristoyl-CoA + Acetyl-CoA <=> 3-Oxopalmitoyl-CoA + CoA  (cytosol_0)
   Genes: MEint885_CDS_1215

8. Acetyl-CoA:acetyl-CoA C-acetyltransferase, EC 2.3.1.16
   Butyryl-CoA + Acetyl-CoA <=> CoA + 3-Oxohexanoyl-CoA  (cytosol_0)
   Genes: MEint885_CDS_1215

9. (S)-3-Hydroxyhexadecanoyl-CoA hydro-lyase, EC 4.2.1.74
   (S)-3-Hydroxyhexadecanoyl-CoA <=> (2E)-Hexadecenoyl-CoA + H2O  (cytosol_0)
   Genes: MEint885_CDS_954 or MEint885_CDS_877

10. Decanoyl-CoA:acetyl-CoA C-acyltransferase, EC 2.3.1.16
   Decanoyl-CoA + Acetyl-CoA <=> 3-Oxododecanoyl-CoA + CoA  (cytosol_0)
   Genes: MEint885_CDS_1215

11. (S)-Hydroxyoctanoyl-CoA hydro-lyase, EC 4.2.1.74
   (S)-Hydroxyoctanoyl-CoA <=> H2O + (2E)-Octenoyl-CoA  (cytosol_0)
   Genes: MEint885_CDS_954 or MEint885_CDS_877

12. Octanoyl-CoA:acetyl-CoA C-acyltransferase, EC 2.3.1.16
   Octanoyl-CoA + Acetyl-CoA <=> 3-Oxodecanoyl-CoA + CoA  (cytosol_0)
   Genes: MEint885_CDS_1215

Subsystem: Fatty acid elongation